# Cardiolipin Biosynthesis CL(i-12:0/13:0/a-13:0/20:0) (SMP0228060)

Organism: Homo sapiens
Category: Metabolite Pathway / Metabolic

## Description
Cardiolipin (CL) is an important component of the inner mitochondrial membrane where it constitutes about 20% of the total lipid composition. It is essential for the optimal function of numerous enzymes that are involved in mitochondrial energy metabolism (Wikipedia). Cardiolipin biosynthesis occurs mainly in the mitochondria, but there also exists an alternative synthesis route for CDP-diacylglycerol that takes place in the endoplasmic reticulum. This second route may supplement this pathway. All membrane-localized enzymes are coloured dark green in the image. First, dihydroxyacetone phosphate (or glycerone phosphate) from glycolysis is used by the cytosolic enzyme glycerol-3-phosphate dehydrogenase [NAD(+)] to synthesize sn-glycerol 3-phosphate. Second, the mitochondrial outer membrane enzyme glycerol-3-phosphate acyltransferase esterifies an acyl-group to the sn-1 position of sn-glycerol 3-phosphate to form 1-acyl-sn-glycerol 3-phosphate (lysophosphatidic acid or LPA). Third, the enzyme 1-acyl-sn-glycerol-3-phosphate acyltransferase converts LPA into phosphatidic acid (PA or 1,2-diacyl-sn-glycerol 3-phosphate) by esterifying an acyl-group to the sn-2 position of the glycerol backbone. PA is then transferred to the inner mitochondrial membrane to continue cardiolipin synthesis. Fourth, magnesium-dependent phosphatidate cytidylyltransferase catalyzes the conversion of PA into CDP-diacylglycerol. Fifth, CDP-diacylglycerol--glycerol-3-phosphate 3-phosphatidyltransferase synthesizes phosphatidylglycerophosphate (PGP). Sixth, phosphatidylglycerophosphatase and protein-tyrosine phosphatase dephosphorylates PGP to form phosphatidylglycerol (PG). Last, cardiolipin synthase catalyzes the synthesis of cardiolipin by transferring a phosphatidyl group from a second CDP-diacylglycerol to PG. It requires a divalent metal cation cofactor.

## Proteins
Glycerol-3-phosphate dehydrogenase [NAD(+)], cytoplasmic (GPD1, P21695); 1-Acyl-sn-glycerol-3-phosphate acyltransferase epsilon (AGPAT5, Q9NUQ2); Phosphatidate cytidylyltransferase 2 (CDS2, O95674); CDP-diacylglycerol--glycerol-3-phosphate 3-phosphatidyltransferase, mitochondrial (PGS1, Q32NB8); Phosphatidylglycerophosphatase and protein-tyrosine phosphatase 1 (PTPMT1, Q8WUK0); Cardiolipin synthase (CRLS1, Q9UJA2); Glycerol-3-phosphate acyltransferase

## Genes in the diagram
GPAM

## Metabolites
Coenzyme A; Cytidine monophosphate; Cytidine triphosphate; Dihydroxyacetone phosphate; Glycerol 3-phosphate; Hydrogen Ion; Isododecanoyl-CoA; LysoPA(i-12:0/0:0); NAD; NADH; PG(16:0/16:0); Phosphate; Pyrophosphate; Tridecanoyl-CoA; Water

## Reactions among these elements
1. Dihydroxyacetone phosphate + NADH => Glycerol 3-phosphate + NAD; enzyme: Glycerol-3-phosphate dehydrogenase [NAD(+)], cytoplasmic (GPD1)
2. Isododecanoyl-CoA + Glycerol 3-phosphate => Coenzyme A + LysoPA(i-12:0/0:0); enzyme: Glycerol-3-phosphate acyltransferase (GPAM)

## References
PMID 16678169, PMID 21173190, PMID 22409430, PMID 16460752, PMID 24549054, PMID 7772607, PMID 14702039, PMID 17974005